Oxidative Phosphorylation in an organism or community that the file does not name
Subsystem of JX_bin_40_pep (JianfengLiu1/Biohydrogen_GEMs_iMeta), a genome-scale metabolic model of an organism or community that the file does not name. It holds 7 reactions and 4 genes.
The model file names no subsystems; reactions are grouped by the subsystem or pathway that their identifiers have in BiGG, VMH, KEGG or MetaCyc, so a group may be only a fragment of its pathway.

- ATP [cytosol] + Calcium [extracellular space] + H2O [cytosol] => ADP [cytosol] + Calcium [cytosol] + H+ [cytosol] + Phosphate [cytosol]. Calcium transport via ABC system (EC 3.6.3.8), encoded by JX_bin_40_GM000335.
- 4 H+ [cytosol] + 0.5 O2 [cytosol] + Ubiquinol-8 [cytosol] => H2O [cytosol] + 4 H+ [periplasm] + Ubiquinone-8 [cytosol]. Cytochrome oxidase bo3 (ubiquinol-8: 4 protons) (periplasm), no gene assigned.
- 2 H+ [cytosol] + Menaquinol 8 [cytosol] + Nitrate [cytosol] => H2O [cytosol] + 2 H+ [extracellular space] + Menaquinone 8 [cytosol] + Nitrite [cytosol]. Nitrate reductase (Menaquinol-8), no gene assigned.
- ATP + Phosphate => ADP + Diphosphate in the cytosol. Polyphosphate kinase, encoded by JX_bin_40_GM000224.
- ATP + Diphosphate => ADP + Inorganic triphosphate in the cytosol. Polyphosphate kinase, encoded by JX_bin_40_GM000224.
- 2 O2 + Ubiquinol-8 => 2 H+ + 2 Superoxide anion + Ubiquinone-8 in the cytosol. Quinol monooxygenase (Ubiquinol-8), no gene assigned.
- H+ + NADPH + Oxidized thioredoxin => NADP+ + Reduced thioredoxin in the cytosol. Thioredoxin reductase (NADPH) (EC 1.6.4.5, 1.8.1.9), encoded by JX_bin_40_GM000996 or JX_bin_40_GM001055.